Protein export - Chromobacterium sp. HL1
KEGG pathway chhl03060
Organism: Chromobacterium sp. HL1 (Prokaryotes > Bacteria > Betaproteobacteria > Neisseriales)
Derived from the reference map by orthology, which does not show that the pathway is active here.
Only part of this genome's gene assignments is listed here.
Class: Genetic Information Processing > Folding, sorting and degradation

Genes
- ffs (AB1Z25_11505): signal recognition particle 4.5S RNA [K01983]
- secG (AB1Z25_17245): preprotein translocase subunit SecG [K03075]
